superpathway of nicotine biosynthesis in Blautia obeum ATCC 29174
Subsystem of Generated by homology with MetaCyc database (JunGeng/Microbiota-D3), a genome-scale metabolic model of Blautia obeum ATCC 29174. It holds 3 reactions and 3 genes.

reaction | equation | compartment | EC | gene rule | PMID
L-aspartate oxidase | L-aspartate + oxygen → hydrogen peroxide + 2-iminosuccinate + H+ | system | 1.4.3.16 | NQ503_RS03290 | -
quinolinate synthase | glycerone phosphate + 2-iminosuccinate → phosphate + quinolinate + 2 H2O | system | 2.5.1.72 | WP_005425481.1 | -
quinolinate phosphoribosyl transferase (decarboxylating);quinolinate phosphoribosyltransferase (decarboxylating);nicotinate-nucleotide pyrophosphorylase | 2 H+ + 5-phospho-alpha-D-ribose 1-diphosphate + quinolinate → CO2 + beta-nicotinate D-ribonucleotide + diphosphate | system | 2.4.2.19 | nadC | -

Genes: NQ503_RS03290, nadC, WP_005425481.1